TCA cycle in an organism or community that the file does not name
Subsystem of rBioNetDB (TheMEMOLab/SalmonMicrobialGenomeAtlas_SMGA), a genome-scale metabolic model of an organism or community that the file does not name. It holds 6 reactions.
The model file names no subsystems; reactions are grouped by the subsystem or pathway that their identifiers have in BiGG, VMH, KEGG or MetaCyc, so a group may be only a fragment of its pathway.

1. AKO
   H2O + Flavin adenine dinucleotide oxidized + 2-Oxoglutarate → CO2 + Flavin adenine dinucleotide reduced + Succinate  (cytosol)

2. FRD5, EC 1.3.99.1
   Fumarate + Menaquinol 6 ⇌ Succinate + Menaquinone 6  (cytosol)

3. 2-oxoglutarate synthase (rev) (OOR3r), EC 1.2.7.3
   H+ + 2-Oxoglutarate + Coenzyme A + Oxidized ferredoxin ⇌ CO2 + Reduced ferredoxin + Succinyl-CoA  (cytosol)

4. Pyruvate carboxylase (PC), EC 6.4.1.1
   ATP C10H12N5O13P3 + Bicarbonate + Pyruvate → H+ + ADP C10H12N5O10P2 + Phosphate + Oxaloacetate  (cytosol)

5. Pyruvate dehydrogenase (dihydrolipoamide dehydrogenase) reversible (PDHcr), EC 1.8.1, 1.8.1.4
   Nicotinamide adenine dinucleotide + Dihydrolipoamide C8H17NOS2 ⇌ H+ + Nicotinamide adenine dinucleotide - reduced + Lipoamide C8H15NOS2  (cytosol)

6. Oxoglutarate dehydrogenase (lipoamide) (AKGDa), EC 1.2.4.2
   H+ + 2-Oxoglutarate + Lipoamide C8H15NOS2 ⇌ CO2 + S-Succinyldihydrolipoamide  (cytosol)